Cardiolipin Biosynthesis CL(10:0/15:0/23:1(9Z)/24:0) (PW004898)

Organism: Saccharomyces cerevisiae S288C
Source: YMDB

Reactions of these enzymes among the pathway's metabolites
1. PA(10:0/15:0) + Hydrogen Ion + Cytidine triphosphate => Pyrophosphate + CDP-DG(10:0/15:0); enzyme: Phosphatidate cytidylyltransferase (CDS1), Phosphatidate cytidylyltransferase, mitochondrial (TAM41)
2. CDP-DG(10:0/15:0) + Glycerol 3-phosphate => PGP(16:0/16:0) + Hydrogen Ion + Cytidine monophosphate; enzyme: CDP-diacylglycerol--glycerol-3-phosphate 3-phosphatidyltransferase (PGS1)
3. PGP(16:0/16:0) + water => phosphate + PG(16:0/16:0); enzyme: Phosphatidylglycerophosphatase GEP4, mitochondrial (GEP4)
4. PG(16:0/16:0) + CDP-DG(23:1(9Z)/24:0) => Cytidine monophosphate + Hydrogen Ion + CL(10:0/15:0/23:1(9Z)/24:0); enzyme: Cardiolipin synthase (CRD1)
5. CL(10:0/15:0/23:1(9Z)/24:0) => 1-MLCL(0:0/16:0/16:0/16:0); enzyme: Cld1p (N1P9W4)
6. 2-MLCL(16:0/16:0/16:0/0:0) => CL(10:0/15:0/23:1(9Z)/24:0); enzyme: Taz1p (N1NWI7)

Proteins
Probable 1-acyl-sn-glycerol-3-phosphate acyltransferase (SLC1, YDL052C, P33333); Glycerol-3-phosphate O-acyltransferase 1 (GPT1, YBL011W, P32784); Glycerol-3-phosphate O-acyltransferase 2 (GPT2, YKR067W, P36148); Lysophospholipid acyltransferase (ALE1, YOR175C, Q08548); CDP-diacylglycerol--glycerol-3-phosphate 3-phosphatidyltransferase (PGS1, YCL004W, P25578); Phosphatidate cytidylyltransferase (CDS1, YBR029C, P38221); Cardiolipin synthase (CRD1, YDL142C, Q07560); Lipase 5 (TGL5, YOR081C, Q12043); Lipase 4 (TGL4, YKR089C, P36165); Phosphatidylglycerophosphatase GEP4, mitochondrial (GEP4, YHR100C, P38812); Taz1p (N1NWI7); Cld1p (N1P9W4); Mitochondrial distribution and morphology protein 35 (MDM35, YKL053C-A, O60200); Mitochondrial distribution and morphology protein 10 (MDM10, YAL010C, P18409); Maintenance of mitochondrial morphology protein 1 (MMM1, YLL006W, P41800); Mitochondrial distribution and morphology protein 34 (MDM34, YGL219C, P53083); Phosphatidate cytidylyltransferase, mitochondrial (TAM41, YGR046W, P53230); Protein UPS1, mitochondrial (UPS1, YLR193C, Q05776); Lysophosphatidic acid:oleoyl-CoA acyltransferase 1 (LOA1, YPR139C, Q06508); Mitochondrial distribution and morphology protein 12 (MDM12, YOL009C, Q92328)

Metabolites
Coenzyme A; Glycerol 3-phosphate; Pyrophosphate; LPA(16:0/0:0); Cytidine triphosphate; Palmityl-CoA; Dihydroxyacetone phosphate; Cytidine monophosphate; NADPH; NADP; hexadec-2-enoyl-CoA; palmitoyl-CoA; hydron; water; phosphate; PA(16:0/16:1(9Z)); CL(10:0/15:0/23:1(9Z)/24:0); 1-MLCL(0:0/16:0/16:0/16:0); 2-MLCL(16:0/16:0/16:0/0:0); CDP-DG(10:0/15:0); CDP-DG(23:1(9Z)/24:0); PA(10:0/15:0); PGP(16:0/16:0); PG(16:0/16:0); Glycerone phosphate